One subsystem of rm_E_siliculosus (natJimenez/eukaryo_methods), a genome-scale metabolic model of an organism or community that the file does not name: 3 reactions and 5 genes.
The model file names no subsystems; reactions are grouped by the subsystem or pathway that their identifiers have in BiGG, VMH, KEGG or MetaCyc, so a group may be only a fragment of its pathway.

- 2-oxoglutarate + L-phenylalanine <=> L-glutamate + 3-phenyl-2-oxopropanoate in the system. phenylalanine transaminase;glutamate:phenylalanine aminotransferase;L-phenylalanine:2-oxoglutarate aminotransferase;L-phenylalanine aminotransferase;L-phenylalanine transaminase;glutamate:phenylpyruvate aminotransferase (EC 2.6.1.1, 2.6.1.57, 2.6.1.27), encoded by CBJ31983.1.
- L-phenylalanine + H+ => CO2 + 2-phenylethylamine in the system. phenylalanine decarboxylase;aromatic amino acid decarboxylase;L-phenylalanine decarboxylase (EC 4.1.1.53), encoded by CBJ48808.1 or CBN75443.1.
- oxygen + 2-phenylethylamine + H2O => ammonium + hydrogen peroxide + phenylacetaldehyde in the system. phenylethylamine oxidase;monoamine oxidase (EC 1.4.3.21), encoded by CBN75262.1 or CBN75263.1.

Genes: CBN75262.1, CBN75263.1, CBJ31983.1, CBJ48808.1, CBN75443.1

Subsystem: Phenylalanine metabolism